Sulfur cycle - Weissella tructae W-1
KEGG pathway wtr01320
Organism: Weissella tructae W-1 (Prokaryotes > Bacteria > Bacilli > Weissella)
The steps and any description are KEGG's general ones. This genome's genes are matched to them by orthology.
Only part of this genome's gene assignments is listed here.
Class: Pathway map

Genes:
  KHQ32_03585: DoxX family protein [K16937; EC 1.8.5.2]
